One subsystem of Model Exported from COBRA Toolbox (hongzhonglu/yeast_GEM_multi_omics_analysis), a genome-scale metabolic model of Saccharomyces cerevisiae S288C: 34 reactions and 14 genes.

- 4-hydroxybenzoate + nonaprenyl diphosphate => diphosphate + nonaprenyl 4-hydroxybenzoate in the cytoplasm. CAAX farnesyltransferase, encoded by RAM1 [YDL090C] and RAM2 [YKL019W]. model.S(601,221) curated (PR #222) | rxnDirection curated (PR #227)
- farnesyl diphosphate + isopentenyl diphosphate => diphosphate + geranylgeranyl diphosphate in the cytoplasm. cis-prenyltransferase step 01, encoded by RER2 [YBR002C] or SRT1 [YMR101C].
- geranylgeranyl diphosphate + isopentenyl diphosphate => diphosphate + pentaprenyl diphosphate in the cytoplasm. cis-prenyltransferase step 02, encoded by RER2 [YBR002C] or SRT1 [YMR101C].
- isopentenyl diphosphate + pentaprenyl diphosphate => diphosphate + hexaprenyl diphosphate in the cytoplasm. cis-prenyltransferase step 03, encoded by RER2 [YBR002C] or SRT1 [YMR101C].
- hexaprenyl diphosphate + isopentenyl diphosphate => diphosphate + heptaprenyl diphosphate in the cytoplasm. cis-prenyltransferase step 04, encoded by RER2 [YBR002C] or SRT1 [YMR101C].
- heptaprenyl diphosphate + isopentenyl diphosphate => diphosphate + octaprenyl diphosphate in the cytoplasm. cis-prenyltransferase step 05, encoded by RER2 [YBR002C] or SRT1 [YMR101C].
- isopentenyl diphosphate + octaprenyl diphosphate => diphosphate + nonaprenyl diphosphate in the cytoplasm. cis-prenyltransferase step 06, encoded by RER2 [YBR002C] or SRT1 [YMR101C].
- isopentenyl diphosphate + nonaprenyl diphosphate => decaprenyl diphosphate + diphosphate in the cytoplasm. cis-prenyltransferase step 07, encoded by RER2 [YBR002C] or SRT1 [YMR101C].
- decaprenyl diphosphate + isopentenyl diphosphate => diphosphate + undecaprenyl diphosphate in the cytoplasm. cis-prenyltransferase step 08, encoded by RER2 [YBR002C] or SRT1 [YMR101C].
- isopentenyl diphosphate + undecaprenyl diphosphate => diphosphate + dodecaprenyl diphosphate in the cytoplasm. cis-prenyltransferase step 09, encoded by RER2 [YBR002C] or SRT1 [YMR101C].
- dodecaprenyl diphosphate + isopentenyl diphosphate => diphosphate + tridecaprenyl diphosphate in the cytoplasm. cis-prenyltransferase step 10, encoded by RER2 [YBR002C] or SRT1 [YMR101C].
- isopentenyl diphosphate + tridecaprenyl diphosphate => diphosphate + tetradecaprenyl diphosphate in the cytoplasm. cis-prenyltransferase step 11, encoded by RER2 [YBR002C] or SRT1 [YMR101C].
- isopentenyl diphosphate + tetradecaprenyl diphosphate => diphosphate + pentadecaprenyl diphosphate in the cytoplasm. cis-prenyltransferase step 12, encoded by RER2 [YBR002C] or SRT1 [YMR101C].
- isopentenyl diphosphate + pentadecaprenyl diphosphate => diphosphate + hexadecaprenyl diphosphate in the cytoplasm. cis-prenyltransferase step 13, encoded by RER2 [YBR002C] or SRT1 [YMR101C].
- hexadecaprenyl diphosphate + isopentenyl diphosphate <=> diphosphate + heptadecaprenyl diphosphate in the cytoplasm. cis-prenyltransferase step 14, encoded by RER2 [YBR002C] or SRT1 [YMR101C].
- heptadecaprenyl diphosphate + isopentenyl diphosphate <=> diphosphate + octadecaprenyl diphosphate in the cytoplasm. cis-prenyltransferase step 15, encoded by RER2 [YBR002C] or SRT1 [YMR101C].
- isopentenyl diphosphate + octadecaprenyl diphosphate => diphosphate + nonadecaprenyl diphosphate in the cytoplasm. cis-prenyltransferase step 16, encoded by RER2 [YBR002C] or SRT1 [YMR101C].
- isopentenyl diphosphate + nonadecaprenyl diphosphate => diphosphate + icosaprenyl diphosphate in the cytoplasm. cis-prenyltransferase step 17, encoded by RER2 [YBR002C] or SRT1 [YMR101C].
- icosaprenyl diphosphate + isopentenyl diphosphate => diphosphate + henicosaprenyl diphosphate in the cytoplasm. cis-prenyltransferase step 18, encoded by RER2 [YBR002C] or SRT1 [YMR101C].
- henicosaprenyl diphosphate + isopentenyl diphosphate => diphosphate + docosaprenyl diphosphate in the cytoplasm. cis-prenyltransferase step 19, encoded by RER2 [YBR002C] or SRT1 [YMR101C].
- acetoacetyl-CoA + acetyl-CoA + H2O => 3-hydroxy-3-methylglutaryl-CoA + CoA + H+ in the cytoplasm. hydroxymethylglutaryl CoA synthase, encoded by ERG13 [YML126C]. alternative MetaNetX ID MNXR100660 (PR #220)
- 3-hydroxy-3-methylglutaryl-CoA + 2 H+ + 2 NADPH => (R)-mevalonate + CoA + 2 NADP(+) in the cytoplasm. hydroxymethylglutaryl CoA reductase, encoded by HMG2 [YLR450W] or HMG1 [YML075C]. alternative MetaNetX ID MNXR100659 (PR #220)
- (R)-mevalonate + ATP => (R)-5-phosphomevalonic acid + ADP + H+ in the cytoplasm. mevalonate kinase (atp), encoded by ERG12 [YMR208W].
- (R)-5-phosphomevalonic acid + ATP => (R)-5-diphosphomevalonic acid + ADP in the cytoplasm. phosphomevalonate kinase, encoded by ERG8 [YMR220W].
- (R)-5-diphosphomevalonic acid + ATP => ADP + CO2 + isopentenyl diphosphate + phosphate in the cytoplasm. mevalonate pyrophoshate decarboxylase, encoded by MVD1 [YNR043W].
- isopentenyl diphosphate + prenyl diphosphate(3-) => diphosphate + geranyl diphosphate in the cytoplasm. dimethylallyltranstransferase, encoded by ERG20 [YJL167W].
- geranyl diphosphate + isopentenyl diphosphate => farnesyl diphosphate + diphosphate in the cytoplasm. geranyltranstransferase, encoded by ERG20 [YJL167W].
- isopentenyl diphosphate <=> prenyl diphosphate(3-) in the cytoplasm. isopentenyl-diphosphate D-isomerase, encoded by IDI1 [YPL117C].
- (R)-mevalonate + CTP => (R)-5-phosphomevalonic acid + CDP + H+ in the cytoplasm. mevalonate kinase (ctp), encoded by ERG12 [YMR208W].
- (R)-mevalonate + GTP => (R)-5-phosphomevalonic acid + GDP + H+ in the cytoplasm. mevalonate kinase (gtp), encoded by ERG12 [YMR208W].
- (R)-mevalonate + UTP => (R)-5-phosphomevalonic acid + H+ + UDP in the cytoplasm. mevalonate kinase (UTP), encoded by ERG12 [YMR208W].
- acetoacetyl-CoA + acetyl-CoA + H2O => 3-hydroxy-3-methylglutaryl-CoA + CoA + H+ in the cytoplasm. hydroxymethylglutaryl CoA synthase, encoded by ERG13 [YML126C].
- isopentenyl diphosphate + pentaprenyl diphosphate => diphosphate + hexaprenyl diphosphate in the cytoplasm. trans-pentaprenyltranstransferase, encoded by COQ1 [YBR003W].
- S-adenosyl-L-methionine + Protein C-terminal S-farnesyl-L-cysteine <=> S-adenosyl-L-homocysteine + Protein C-terminal S-farnesyl-L-cysteine methyl ester in the cytoplasm. S-Adenosyl-L-methionine:protein-C-terminal-S-farnesyl-L-cysteine O-methyltransferase, encoded by STE14 [YDR410C]. added after new annotation (PR #142)

Genes: RAM1, RAM2, RER2, SRT1, ERG20, HMG2, HMG1, ERG13, IDI1, ERG12, MVD1, ERG8, COQ1, STE14

Subsystem: Terpenoid backbone biosynthesis